# Carbon metabolism - Paraburkholderia bryophila
KEGG pathway pbry01200
Organism: Paraburkholderia bryophila (Prokaryotes > Bacteria > Betaproteobacteria > Paraburkholderia)
Genes are placed on KEGG's reference pathway by orthology. The organism may not use every step.
Class: Pathway map

Carbon metabolism is the most basic aspect of life. This map presents an overall view of central carbon metabolism, where the number of carbons is shown for each compound denoted by a circle, excluding a cofactor (CoA, CoM, THF, or THMPT) that is replaced by an asterisk. The map contains carbon utilization pathways of glycolysis (map00010), pentose phosphate pathway (map00030), and citrate cycle (map00020), and six known carbon fixation pathways (map00710 and map00720) as well as some pathways of methane metabolism (map00680). The six carbon fixation pathways are: (1) reductive pentose phosphate cycle (Calvin cycle) in plants and cyanobacteria that perform oxygenic photosynthesis, (2) reductive citrate cycle in photosynthetic green sulfur bacteria and some chemolithoautotrophs, (3) 3-hydroxypropionate bi-cycle in photosynthetic green nonsulfur bacteria, two variants of 4-hydroxybutyrate pathways in Crenarchaeota called (4) hydroxypropionate-hydroxybutyrate cycle and (5) dicarboxylate-hydroxybutyrate cycle, and (6) reductive acetyl-CoA pathway in methanogenic bacteria.

[Pentose phosphate pathway (Pentose phosphate cycle) (module M00004, complete in this genome)]
Step 1: beta-D-Glucose 6-phosphate => D-Glucono-1,5-lactone 6-phosphate. beta-D-Glucose 6-phosphate + NADP+ <=> D-Glucono-1,5-lactone 6-phosphate + NADPH + H+ (R02736, EC 1.1.1.363, 1.1.1.49). Catalysed by glucose-6-phosphate 1-dehydrogenase: zwf (NDK50_04120), zwf (NDK50_21765), zwf (NDK50_30145). Alternatively: beta-D-Glucose 6-phosphate + NAD+ <=> D-Glucono-1,5-lactone 6-phosphate + NADH + H+ (R10907, EC 1.1.1.363). Catalysed by glucose-6-phosphate 1-dehydrogenase: zwf.
Step 2: D-Glucono-1,5-lactone 6-phosphate => 6-Phospho-D-gluconate. D-Glucono-1,5-lactone 6-phosphate + H2O <=> 6-Phospho-D-gluconate (R02035, EC 3.1.1.31). Catalysed by 6-phosphogluconolactonase: pgl (NDK50_04115); 6-phosphogluconolactonase: NDK50_04850.
Step 3: 6-Phospho-D-gluconate => D-Ribulose 5-phosphate. 6-Phospho-D-gluconate + NADP+ <=> D-Ribulose 5-phosphate + CO2 + NADPH + H+ (R01528, EC 1.1.1.44). Catalysed by 6-phosphogluconate dehydrogenase: gnd (NDK50_28690), gndA (NDK50_32530). Alternatively: 6-Phospho-D-gluconate + NAD+ <=> D-Ribulose 5-phosphate + CO2 + NADH + H+ (R10221, EC 1.1.1.343). Catalysed by 6-phosphogluconate dehydrogenase: gnd, gndA.
Step 4: D-Ribulose 5-phosphate <=> D-Xylulose 5-phosphate (R01529, EC 5.1.3.1). Catalysed by ribulose-phosphate 3-epimerase: rpe (NDK50_18700).
Step 5: From the product of step 3: D-Ribulose 5-phosphate <=> D-Ribose 5-phosphate. D-Ribose 5-phosphate <=> D-Ribulose 5-phosphate (R01056, EC 5.3.1.6). Catalysed by ribose 5-phosphate isomerase A: rpiA (NDK50_07430).
Step 6: D-Ribose 5-phosphate + D-Xylulose 5-phosphate <=> Sedoheptulose 7-phosphate + D-Glyceraldehyde 3-phosphate. Sedoheptulose 7-phosphate + D-Glyceraldehyde 3-phosphate <=> D-Ribose 5-phosphate + D-Xylulose 5-phosphate (R01641, EC 2.2.1.1). Catalysed by transketolase: tkt (NDK50_18090), NDK50_26210, NDK50_26215, tkt (NDK50_28580), NDK50_33825, NDK50_33830, tkt (NDK50_33850).
Step 7: Sedoheptulose 7-phosphate + D-Glyceraldehyde 3-phosphate <=> D-Erythrose 4-phosphate + D-Fructose 6-phosphate (R08575, EC 2.2.1.2). Catalysed by transaldolase: tal (NDK50_04780).
Step 8: D-Erythrose 4-phosphate + D-Xylulose 5-phosphate <=> D-Fructose 6-phosphate + D-Glyceraldehyde 3-phosphate. D-Fructose 6-phosphate + D-Glyceraldehyde 3-phosphate <=> D-Erythrose 4-phosphate + D-Xylulose 5-phosphate (R01067, EC 2.2.1.1). Catalysed by transketolase: tkt, NDK50_26210, NDK50_26215, NDK50_33825, NDK50_33830.
Step 9: D-Fructose 6-phosphate <=> alpha-D-Glucose 6-phosphate. alpha-D-Glucose 6-phosphate <=> D-Fructose 6-phosphate (R13199, EC 5.3.1.9). Catalysed by glucose-6-phosphate isomerase: pgi (NDK50_09030).
Step 10: alpha-D-Glucose 6-phosphate <=> beta-D-Glucose 6-phosphate (R02739, EC 5.3.1.9). Catalysed by glucose-6-phosphate isomerase: pgi.

[Citrate cycle (TCA cycle, Krebs cycle) (module M00009, complete in this genome)]
Step 1: Acetyl-CoA + Oxaloacetate <=> Citrate. Citrate + CoA <=> Acetyl-CoA + H2O + Oxaloacetate (R00351, EC 2.3.3.1, 2.3.3.5). Catalysed by citrate synthase: NDK50_09875, NDK50_17000, gltA (NDK50_27540), gltA (NDK50_35510); 2-methylcitrate synthase: prpC (NDK50_33600), prpC (NDK50_35555).
Step 2: Citrate => Isocitrate. Citrate <=> cis-Aconitate + H2O (R01325, EC 4.2.1.3). Catalysed by aconitate hydratase A / 2-methylisocitrate dehydratase: acnA (NDK50_35570). Then: Isocitrate <=> cis-Aconitate + H2O (R01900, EC 4.2.1.3). Catalysed by aconitate hydratase A / 2-methylisocitrate dehydratase: acnA. Alternatively: Citrate <=> Isocitrate (R01324, EC 4.2.1.3). Catalysed by aconitate hydratase A / 2-methylisocitrate dehydratase: acnA.
Step 3: Isocitrate => 2-Oxoglutarate. Isocitrate + NADP+ <=> Oxalosuccinate + NADPH + H+ (R01899, EC 1.1.1.42). Catalysed by isocitrate dehydrogenase: icd (NDK50_16925), NDK50_23480. Then: Oxalosuccinate <=> 2-Oxoglutarate + CO2 (R00268, EC 1.1.1.42). Catalysed by isocitrate dehydrogenase: icd, NDK50_23480. Alternatively: Isocitrate + NADP+ <=> 2-Oxoglutarate + CO2 + NADPH + H+ (R00267, EC 1.1.1.42). Catalysed by isocitrate dehydrogenase: icd, NDK50_23480.
Step 4: 2-Oxoglutarate + Enzyme N6-(lipoyl)lysine => [Dihydrolipoyllysine-residue succinyltransferase] S-succinyldihydrolipoyllysine. 2-Oxoglutarate + Thiamin diphosphate <=> 3-Carboxy-1-hydroxypropyl-ThPP + CO2 (R00621, EC 1.2.4.2). Catalysed by 2-oxoglutarate dehydrogenase E1 component: NDK50_07150. Then: 3-Carboxy-1-hydroxypropyl-ThPP + Enzyme N6-(lipoyl)lysine <=> [Dihydrolipoyllysine-residue succinyltransferase] S-succinyldihydrolipoyllysine + Thiamin diphosphate (R03316, EC 1.2.4.2). Catalysed by 2-oxoglutarate dehydrogenase E1 component: NDK50_07150. Alternatively: 2-Oxoglutarate + Enzyme N6-(lipoyl)lysine <=> [Dihydrolipoyllysine-residue succinyltransferase] S-succinyldihydrolipoyllysine + CO2 (R01700, EC 1.2.4.2). Catalysed by 2-oxoglutarate dehydrogenase E1 component: NDK50_07150.
Step 5: [Dihydrolipoyllysine-residue succinyltransferase] S-succinyldihydrolipoyllysine => Succinyl-CoA + Enzyme N6-(dihydrolipoyl)lysine. Succinyl-CoA + Enzyme N6-(dihydrolipoyl)lysine <=> CoA + [Dihydrolipoyllysine-residue succinyltransferase] S-succinyldihydrolipoyllysine (R02570, EC 2.3.1.61). Catalysed by 2-oxoglutarate dehydrogenase E2 component (dihydrolipoamide succinyltransferase): odhB (NDK50_07155).
Step 6: Enzyme N6-(dihydrolipoyl)lysine => Enzyme N6-(lipoyl)lysine. Enzyme N6-(dihydrolipoyl)lysine + NAD+ <=> Enzyme N6-(lipoyl)lysine + NADH + H+ (R07618, EC 1.8.1.4). Catalysed by dihydrolipoyl dehydrogenase: lpdA (NDK50_07160), lpdA (NDK50_13385), lpdA (NDK50_26900), lpdA (NDK50_31490).
Step 7: Succinyl-CoA <=> Succinate. ATP + Succinate + CoA <=> ADP + Orthophosphate + Succinyl-CoA (R00405, EC 6.2.1.5). Catalysed by succinyl-CoA synthetase alpha subunit: sucD (NDK50_17540); succinyl-CoA synthetase beta subunit: sucC (NDK50_17545). Alternatively: Succinyl-CoA + Acetate <=> Acetyl-CoA + Succinate (R10343, EC 2.8.3.18). Catalysed by succinyl-CoA:acetate CoA-transferase: NDK50_30705.
Step 8: Succinate <=> Fumarate. Quinone + Succinate <=> Hydroquinone + Fumarate (R02164, EC 1.3.5.1). Catalysed by succinate dehydrogenase flavoprotein subunit: sdhA (NDK50_35525); succinate dehydrogenase iron-sulfur subunit: NDK50_35520; succinate dehydrogenase cytochrome b subunit: sdhC (NDK50_35535); succinate dehydrogenase membrane anchor subunit: sdhD (NDK50_35530).
Step 9: Fumarate <=> (S)-Malate. (S)-Malate <=> Fumarate + H2O (R01082, EC 4.2.1.2). Catalysed by fumarate hydratase, class I: NDK50_05695; fumarate hydratase subunit alpha: NDK50_14225; fumarate hydratase subunit beta: NDK50_14220; fumarate hydratase, class II: fumC (NDK50_15805).
Step 10: (S)-Malate <=> Oxaloacetate. (S)-Malate + NAD+ <=> Oxaloacetate + NADH + H+ (R00342, EC 1.1.1.37). Catalysed by malate dehydrogenase: NDK50_35545.

[Methylcitrate cycle (module M00982, complete in this genome)]
Step 1: Oxaloacetate + Propanoyl-CoA <=> 2-Methylcitrate. 2-Methylcitrate + CoA <=> Propanoyl-CoA + Oxaloacetate + H2O (R00931, EC 2.3.3.5). Catalysed by 2-methylcitrate synthase: prpC.
Step 2: 2-Methylcitrate => 2-Methyl-trans-aconitate. 2-Methylcitrate <=> 2-Methyl-trans-aconitate + H2O (R11263, EC 4.2.1.117). Catalysed by 2-methylcitrate dehydratase (2-methyl-trans-aconitate forming): acnD (NDK50_33595).
Step 3: 2-Methyl-trans-aconitate <=> (Z)-But-2-ene-1,2,3-tricarboxylate (R11264, EC 5.3.3.-). Catalysed by 2-methylaconitate isomerase: prpF (NDK50_33590).
- Alternative to steps 2-3: 2-Methylcitrate => (Z)-But-2-ene-1,2,3-tricarboxylate. 2-Methylcitrate <=> (Z)-But-2-ene-1,2,3-tricarboxylate + H2O (R04424, EC 4.2.1.79). Catalysed by 2-methylcitrate dehydratase: NDK50_35565.
Step 4: (Z)-But-2-ene-1,2,3-tricarboxylate <=> (2S,3R)-3-Hydroxybutane-1,2,3-tricarboxylate. (2S,3R)-3-Hydroxybutane-1,2,3-tricarboxylate <=> (Z)-But-2-ene-1,2,3-tricarboxylate + H2O (R04425, EC 4.2.1.99). Catalysed by aconitate hydratase A / 2-methylisocitrate dehydratase: acnA.
Step 5: (2S,3R)-3-Hydroxybutane-1,2,3-tricarboxylate <=> Succinate. (2S,3R)-3-Hydroxybutane-1,2,3-tricarboxylate <=> Pyruvate + Succinate (R00409, EC 4.1.3.30). Catalysed by isocitrate/methylisocitrate lyase: aceA (NDK50_12200).
Step 6: Succinate <=> Fumarate. Reaction R02164 (sdhA, NDK50_35520, sdhC, sdhD), as in step 8 of module M00009.
Step 7: Fumarate <=> (S)-Malate. Reaction R01082 (NDK50_05695, NDK50_14225, NDK50_14220, fumC), as in step 9 of module M00009.
Step 8: (S)-Malate <=> Oxaloacetate. Reaction R00342 (NDK50_35545), as in step 10 of module M00009.

[Glycolysis, core module involving three-carbon compounds (module M00002, complete in this genome)]
Step 1: Glycerone phosphate <=> D-Glyceraldehyde 3-phosphate. D-Glyceraldehyde 3-phosphate <=> Glycerone phosphate (R01015, EC 5.3.1.1). Catalysed by triosephosphate isomerase (TIM): tpiA (NDK50_05315).
Step 2: D-Glyceraldehyde 3-phosphate <=> 3-Phospho-D-glyceroyl phosphate. D-Glyceraldehyde 3-phosphate + Orthophosphate + NAD+ <=> 3-Phospho-D-glyceroyl phosphate + NADH + H+ (R01061, EC 1.2.1.12). Catalysed by glyceraldehyde 3-phosphate dehydrogenase (phosphorylating): gap (NDK50_18085).
Step 3: 3-Phospho-D-glyceroyl phosphate <=> 3-Phospho-D-glycerate. ATP + 3-Phospho-D-glycerate <=> ADP + 3-Phospho-D-glyceroyl phosphate (R01512, EC 2.7.2.3). Catalysed by phosphoglycerate kinase: NDK50_17470.
Step 4: 3-Phospho-D-glycerate <=> 2-Phospho-D-glycerate. 2-Phospho-D-glycerate <=> 3-Phospho-D-glycerate (R01518, EC 5.4.2.11). Catalysed by 2,3-bisphosphoglycerate-dependent phosphoglycerate mutase: gpmA (NDK50_01635); 2,3-bisphosphoglycerate-dependent phosphoglycerate mutase: NDK50_17870.
Step 5: 2-Phospho-D-glycerate <=> Phosphoenolpyruvate. 2-Phospho-D-glycerate <=> Phosphoenolpyruvate + H2O (R00658, EC 4.2.1.11). Catalysed by enolase 1/2/3: eno (NDK50_13235).
Step 6: Phosphoenolpyruvate => Pyruvate. ATP + Pyruvate <=> ADP + Phosphoenolpyruvate (R00200, EC 2.7.1.40). Catalysed by pyruvate kinase: pyk (NDK50_17465).

[Glyoxylate cycle (module M00012, complete in this genome)]
Step 1: Acetyl-CoA + Oxaloacetate <=> Citrate. Reaction R00351 (NDK50_09875, NDK50_17000, gltA, prpC), as in step 1 of module M00009.
Step 2: Citrate => cis-Aconitate. Reaction R01325 (acnA), as in step 2 of module M00009.
Step 3: cis-Aconitate => Isocitrate. Reaction R01900 (acnA), as in step 2 of module M00009.
Step 4: Isocitrate => Glyoxylate. Isocitrate <=> Succinate + Glyoxylate (R00479, EC 4.1.3.1). Catalysed by isocitrate/methylisocitrate lyase: aceA.
Step 5: Acetyl-CoA + Glyoxylate <=> (S)-Malate. (S)-Malate + CoA <=> Acetyl-CoA + H2O + Glyoxylate (R00472, EC 2.3.3.9). Catalysed by malate synthase: NDK50_09340, aceB (NDK50_12220).
Step 6: (S)-Malate <=> Oxaloacetate. Reaction R00342 (NDK50_35545), as in step 10 of module M00009.

[Entner-Doudoroff pathway, glucose-6P => glyceraldehyde-3P + pyruvate (module M00008, complete in this genome)]
Step 1: beta-D-Glucose 6-phosphate => D-Glucono-1,5-lactone 6-phosphate. Reaction R02736 (zwf), as in step 1 of module M00004.
Step 2: D-Glucono-1,5-lactone 6-phosphate => 6-Phospho-D-gluconate. Reaction R02035 (pgl, NDK50_04850), as in step 2 of module M00004.
Step 3: 6-Phospho-D-gluconate => 2-Dehydro-3-deoxy-6-phospho-D-gluconate. 6-Phospho-D-gluconate <=> 2-Dehydro-3-deoxy-6-phospho-D-gluconate + H2O (R02036, EC 4.2.1.12). Catalysed by phosphogluconate dehydratase: edd (NDK50_17980).
Step 4: 2-Dehydro-3-deoxy-6-phospho-D-gluconate <=> D-Glyceraldehyde 3-phosphate + Pyruvate (R05605, EC 4.1.2.14). Catalysed by 2-dehydro-3-deoxyphosphogluconate aldolase / (4S)-4-hydroxy-2-oxoglutarate aldolase: eda (NDK50_17975).

[Glycine cleavage system (module M00621, complete in this genome)]
Step 1: Glycine + Lipoylprotein <=> [Protein]-S8-aminomethyldihydrolipoyllysine + CO2 (R03425, EC 1.4.4.2). Catalysed by glycine cleavage system P protein (glycine dehydrogenase): gcvP (NDK50_20715).
Step 2: [Protein]-S8-aminomethyldihydrolipoyllysine + Tetrahydrofolate <=> Dihydrolipoylprotein + 5,10-Methylenetetrahydrofolate + Ammonia (R04125, EC 2.1.2.10). Catalysed by glycine cleavage system T protein (aminomethyltransferase): gcvT (NDK50_20705).
Step 3: Dihydrolipoylprotein => Lipoylprotein. Dihydrolipoylprotein + NAD+ <=> Lipoylprotein + NADH + H+ (R03815, EC 1.8.1.4). Catalysed by dihydrolipoyl dehydrogenase: lpdA.
Step 4: From the substrate of step 2: Glycine + Tetrahydrofolate => Ammonia + 5,10-Methylenetetrahydrofolate. Glycine + Tetrahydrofolate + NAD+ <=> 5,10-Methylenetetrahydrofolate + Ammonia + CO2 + NADH + H+ (R01221, EC 1.4.1.27). Catalysed by glycine cleavage system P protein (glycine dehydrogenase): gcvP; dihydrolipoyl dehydrogenase: lpdA; glycine cleavage system T protein (aminomethyltransferase): gcvT; glycine cleavage system H protein: gcvH (NDK50_20710).

[Serine biosynthesis, glycerate-3P => serine (module M00020, complete in this genome)]
Step 1: 3-Phospho-D-glycerate => 3-Phosphonooxypyruvate. 3-Phospho-D-glycerate + NAD+ <=> 3-Phosphonooxypyruvate + NADH + H+ (R01513, EC 1.1.1.95). Catalysed by D-3-phosphoglycerate dehydrogenase / 2-oxoglutarate reductase: NDK50_00295.
Step 2: 3-Phosphonooxypyruvate => O-Phospho-L-serine. O-Phospho-L-serine + 2-Oxoglutarate <=> 3-Phosphonooxypyruvate + L-Glutamate (R04173, EC 2.6.1.52). Catalysed by phosphoserine aminotransferase: serC (NDK50_16100).
Step 3: O-Phospho-L-serine => L-Serine. O-Phospho-L-serine + H2O <=> L-Serine + Orthophosphate (R00582, EC 3.1.3.3). Catalysed by phosphoserine phosphatase: serB (NDK50_08815).

[Phosphate acetyltransferase-acetate kinase pathway, acetyl-CoA => acetate (module M00579, complete in this genome)]
Step 1: Acetyl-CoA <=> Acetyl phosphate. Acetyl-CoA + Orthophosphate <=> CoA + Acetyl phosphate (R00230, EC 2.3.1.8). Catalysed by phosphate acetyltransferase: NDK50_09680, pta (NDK50_10365).
Step 2: Acetyl phosphate <=> Acetate. ATP + Acetate <=> ADP + Acetyl phosphate (R00315, EC 2.7.2.1). Catalysed by acetate kinase: NDK50_28710.

[Reductive pentose phosphate cycle (Calvin cycle) (module M00165, partly present)]
Step 1: CO2 + D-Ribulose 1,5-bisphosphate => 3-Phospho-D-glycerate. Reaction R00024. No gene is listed for this step.
Step 2: 3-Phospho-D-glycerate <=> 3-Phospho-D-glyceroyl phosphate. Reaction R01512 (NDK50_17470), as in step 3 of module M00002.
Step 3: 3-Phospho-D-glyceroyl phosphate <=> D-Glyceraldehyde 3-phosphate. Reaction R01061 (gap), as in step 2 of module M00002.
Step 4: D-Glyceraldehyde 3-phosphate <=> Glycerone phosphate. Reaction R01015 (tpiA), as in step 1 of module M00002.
Step 5: D-Glyceraldehyde 3-phosphate + Glycerone phosphate <=> D-Fructose 1,6-bisphosphate. D-Fructose 1,6-bisphosphate <=> Glycerone phosphate + D-Glyceraldehyde 3-phosphate (R01068, EC 4.1.2.13). Catalysed by fructose-bisphosphate aldolase, class I: NDK50_28665; fructose-bisphosphate aldolase, class II: fba (NDK50_17460).
Step 6: D-Fructose 1,6-bisphosphate => D-Fructose 6-phosphate. D-Fructose 1,6-bisphosphate + H2O <=> D-Fructose 6-phosphate + Orthophosphate (R00762, EC 3.1.3.11). Catalysed by fructose-1,6-bisphosphatase I: NDK50_16410.
Step 7: D-Fructose 6-phosphate + D-Glyceraldehyde 3-phosphate <=> D-Erythrose 4-phosphate + D-Xylulose 5-phosphate. Reaction R01067 (tkt, NDK50_26210, NDK50_26215, NDK50_33825, NDK50_33830), as in step 8 of module M00004.
Step 8: D-Erythrose 4-phosphate + Glycerone phosphate => Sedoheptulose 1,7-bisphosphate. Sedoheptulose 1,7-bisphosphate <=> Glycerone phosphate + D-Erythrose 4-phosphate (R01829, EC 4.1.2.13). Catalysed by fructose-bisphosphate aldolase, class I: NDK50_28665; fructose-bisphosphate aldolase, class II: fba.
Step 9: From the product of step 7: D-Erythrose 4-phosphate + D-Fructose 6-phosphate <=> Sedoheptulose 7-phosphate + D-Glyceraldehyde 3-phosphate. Reaction R08575 (tal), as in step 7 of module M00004.
Step 10: From the product of step 8: Sedoheptulose 1,7-bisphosphate => Sedoheptulose 7-phosphate. Reaction R01845. No gene is listed for this step.
Step 11: Sedoheptulose 7-phosphate + D-Glyceraldehyde 3-phosphate <=> D-Ribose 5-phosphate + D-Xylulose 5-phosphate. Reaction R01641 (tkt, NDK50_26210, NDK50_26215, NDK50_33825, NDK50_33830), as in step 6 of module M00004.
Step 12: D-Ribose 5-phosphate <=> D-Ribulose 5-phosphate. Reaction R01056 (rpiA), as in step 5 of module M00004.
Step 13: From the product of step 11: D-Xylulose 5-phosphate <=> D-Ribulose 5-phosphate. Reaction R01529 (rpe), as in step 4 of module M00004.
Step 14: D-Ribulose 5-phosphate => D-Ribulose 1,5-bisphosphate. Reaction R01523. No gene is listed for this step.

[Glycolysis (Embden-Meyerhof pathway), glucose => pyruvate (module M00001, partly present)]
Step 1: alpha-D-Glucose => alpha-D-Glucose 6-phosphate. ATP + alpha-D-Glucose <=> ADP + alpha-D-Glucose 6-phosphate (R01786, EC 2.7.1.2). Catalysed by glucokinase: NDK50_04110. Alternatively: Polyphosphate + alpha-D-Glucose <=> Polyphosphate + alpha-D-Glucose 6-phosphate (R02189, EC 2.7.1.63). Catalysed by polyphosphate glucokinase: NDK50_21770.
Step 2: alpha-D-Glucose 6-phosphate <=> D-Fructose 6-phosphate. Reaction R13199 (pgi), as in step 9 of module M00004.
Step 3: D-Fructose 6-phosphate => D-Fructose 1,6-bisphosphate. Reaction R00756 or R05805. No gene is listed for this step.
Step 4: D-Fructose 1,6-bisphosphate <=> Glycerone phosphate + D-Glyceraldehyde 3-phosphate. Reaction R01068 (NDK50_28665, fba), as in step 5 of module M00165.
Step 5: Glycerone phosphate <=> D-Glyceraldehyde 3-phosphate. Reaction R01015 (tpiA), as in step 1 of module M00002.
Step 6: D-Glyceraldehyde 3-phosphate <=> 3-Phospho-D-glyceroyl phosphate. Reaction R01061 (gap), as in step 2 of module M00002.
Step 7: 3-Phospho-D-glyceroyl phosphate <=> 3-Phospho-D-glycerate. Reaction R01512 (NDK50_17470), as in step 3 of module M00002.
Step 8: 3-Phospho-D-glycerate <=> 2-Phospho-D-glycerate. Reaction R01518 (gpmA, NDK50_17870), as in step 4 of module M00002.
Step 9: 2-Phospho-D-glycerate <=> Phosphoenolpyruvate. Reaction R00658 (eno), as in step 5 of module M00002.
Step 10: Phosphoenolpyruvate => Pyruvate. Reaction R00200 (pyk), as in step 6 of module M00002.

[Dicarboxylate-hydroxybutyrate cycle (module M00374, partly present)]
Step 1: Acetyl-CoA <=> Pyruvate. Reaction R01196. No gene is listed for this step.
Step 2: Pyruvate => Phosphoenolpyruvate. ATP + Pyruvate + H2O <=> AMP + Phosphoenolpyruvate + Orthophosphate (R00199, EC 2.7.9.2). Catalysed by pyruvate, water dikinase: ppsA (NDK50_11970).
Step 3: Phosphoenolpyruvate => Oxaloacetate. Orthophosphate + Oxaloacetate <=> H2O + Phosphoenolpyruvate + CO2 (R00345, EC 4.1.1.31). Catalysed by phosphoenolpyruvate carboxylase: ppc (NDK50_04390).
Step 4: Oxaloacetate <=> (S)-Malate. Reaction R00342 (NDK50_35545), as in step 10 of module M00009.
Step 5: (S)-Malate <=> Fumarate. Reaction R01082 (NDK50_05695, NDK50_14225, NDK50_14220, fumC), as in step 9 of module M00009.
Step 6: Fumarate <=> Succinate. Reaction R02164 (sdhA, NDK50_35520, sdhC, sdhD), as in step 8 of module M00009.
Step 7: Succinate <=> Succinyl-CoA. Reaction R00405 (sucD, sucC), as in step 7 of module M00009.
Step 8: Succinyl-CoA => Succinate semialdehyde. Reaction R09280. No gene is listed for this step.
Step 9: Succinate semialdehyde <=> 4-Hydroxybutanoic acid. Reaction R09281. No gene is listed for this step.
Step 10: 4-Hydroxybutanoic acid => 4-Hydroxybutyryl-CoA. Reaction R09279. No gene is listed for this step.
Step 11: 4-Hydroxybutyryl-CoA <=> Crotonoyl-CoA. Reaction R10782. No gene is listed for this step.
Step 12: Crotonoyl-CoA <=> (S)-3-Hydroxybutanoyl-CoA. (S)-3-Hydroxybutanoyl-CoA <=> Crotonoyl-CoA + H2O (R03026, EC 4.2.1.150). Catalysed by short-chain-enoyl-CoA hydratase: NDK50_12895.
Step 13: (S)-3-Hydroxybutanoyl-CoA <=> Acetoacetyl-CoA. (S)-3-Hydroxybutanoyl-CoA + NAD+ <=> Acetoacetyl-CoA + NADH + H+ (R01975, EC 1.1.1.35). Catalysed by 3-hydroxyacyl-CoA dehydrogenase: NDK50_02290, NDK50_09085, NDK50_14200.
Step 14: Acetoacetyl-CoA <=> Acetyl-CoA. 2 Acetyl-CoA <=> CoA + Acetoacetyl-CoA (R00238, EC 2.3.1.16, 2.3.1.9). Catalysed by acetyl-CoA C-acetyltransferase: NDK50_01205, NDK50_07320, NDK50_08760, NDK50_08795, NDK50_09090, NDK50_32910, NDK50_32940.

[Photorespiration (module M00532, partly present)]
Step 1: D-Ribulose 1,5-bisphosphate => 2-Phosphoglycolate + 3-Phospho-D-glycerate. Reaction R03140. No gene is listed for this step.
Step 2: 2-Phosphoglycolate => Glycolate. Reaction R01334. No gene is listed for this step.
Step 3: Glycolate + Oxygen => Glyoxylate + Hydrogen peroxide. Reaction R00475. No gene is listed for this step.
Step 4: Hydrogen peroxide => Oxygen. 2 Hydrogen peroxide <=> Oxygen + 2 H2O (R00009, EC 1.11.1.6). Catalysed by catalase: NDK50_02595, katE (NDK50_28035), NDK50_29685, NDK50_31380.
Step 5: From the product of step 3: Glyoxylate + L-Glutamate => 2-Oxoglutarate + Glycine. Glycine + 2-Oxoglutarate <=> Glyoxylate + L-Glutamate (R00372, EC 2.6.1.44). Catalysed by alanine-glyoxylate transaminase / serine-glyoxylate transaminase / serine-pyruvate transaminase: NDK50_36105.
- Alternative to step 5: Glyoxylate => Glycine. L-Alanine + Glyoxylate <=> Pyruvate + Glycine (R00369, EC 2.6.1.44). Catalysed by alanine-glyoxylate transaminase / serine-glyoxylate transaminase / serine-pyruvate transaminase: NDK50_36105.
Step 6: Glycine => L-Serine. 5,10-Methylenetetrahydrofolate + Glycine + H2O <=> Tetrahydrofolate + L-Serine (R00945, EC 2.1.2.1). Catalysed by glycine hydroxymethyltransferase: NDK50_02900, NDK50_29215.
Step 7: L-Serine + Glyoxylate <=> Hydroxypyruvate + Glycine (R00588, EC 2.6.1.45). Catalysed by alanine-glyoxylate transaminase / serine-glyoxylate transaminase / serine-pyruvate transaminase: NDK50_36105.
Step 8: Hydroxypyruvate => D-Glycerate. D-Glycerate + NAD+ <=> Hydroxypyruvate + NADH + H+ (R01388, EC 1.1.1.29). Catalysed by glycerate dehydrogenase: NDK50_33855.
Step 9: D-Glycerate => 3-Phospho-D-glycerate. Reaction R01514. No gene is listed for this step.
Step 10: From the product of step 7: Glycine => Ammonia. Reaction R01221 (gcvP, lpdA, gcvT, gcvH), as in step 4 of module M00621.

[Further reactions]
- Acetyl-CoA => Malonyl-CoA. ATP + Acetyl-CoA + HCO3- <=> ADP + Orthophosphate + Malonyl-CoA (R00742, EC 6.4.1.2). Catalysed by acetyl-CoA carboxylase, biotin carboxylase subunit: accC (NDK50_18245), NDK50_31750; acetyl-CoA carboxylase carboxyl transferase subunit alpha: NDK50_12955; acetyl-CoA carboxylase carboxyl transferase subunit beta: accD (NDK50_35445); acetyl-CoA carboxylase biotin carboxyl carrier protein: accB (NDK50_18240), NDK50_31755.
- 3-Methylfumaryl-CoA => (3S)-Citramalyl-CoA. 3-Methylfumaryl-CoA + H2O <=> (3S)-Citramalyl-CoA (R09282, EC 4.2.1.153). Catalysed by 3-methylfumaryl-CoA hydratase: NDK50_34495.
- Acetoacetyl-CoA <=> (R)-3-Hydroxybutanoyl-CoA. (R)-3-Hydroxybutanoyl-CoA + NADP+ <=> Acetoacetyl-CoA + NADPH + H+ (R01977, EC 1.1.1.36). Catalysed by acetoacetyl-CoA reductase: NDK50_08765.
- Acetate => Acetyl-CoA. ATP + Acetate + CoA <=> AMP + Diphosphate + Acetyl-CoA (R00235, EC 6.2.1.1). Catalysed by acetyl-CoA synthetase: acs (NDK50_05820), NDK50_14085, NDK50_27380.
- 10-Formyltetrahydrofolate => 5,10-Methenyltetrahydrofolate. 5,10-Methenyltetrahydrofolate + H2O <=> 10-Formyltetrahydrofolate + H+ (R01655, EC 3.5.4.9). Catalysed by methylenetetrahydrofolate dehydrogenase (NADP+) / methenyltetrahydrofolate cyclohydrolase: folD (NDK50_13420).
- 5,10-Methenyltetrahydrofolate => 5,10-Methylenetetrahydrofolate. 5,10-Methylenetetrahydrofolate + NADP+ <=> 5,10-Methenyltetrahydrofolate + NADPH (R01220, EC 1.5.1.5). Catalysed by methylenetetrahydrofolate dehydrogenase (NADP+) / methenyltetrahydrofolate cyclohydrolase: folD.
- 5,10-Methylenetetrahydrofolate => 5-Methyltetrahydrofolate. 5-Methyltetrahydrofolate + NAD+ <=> 5,10-Methylenetetrahydrofolate + NADH + H+ (R07168, EC 1.5.1.54). Catalysed by methylenetetrahydrofolate reductase (NADH): metF (NDK50_19985).
- 3-Oxopropanoate => Acetyl-CoA. 3-Oxopropanoate + CoA + NAD+ <=> Acetyl-CoA + CO2 + NADH + H+ (R00705, EC 1.2.1.18, 1.2.1.27). Catalysed by malonate-semialdehyde dehydrogenase (acetylating) / methylmalonate-semialdehyde dehydrogenase: NDK50_20905, NDK50_27385, NDK50_31135.
- 3-Oxopropanoate => Acetyl-CoA. 3-Oxopropanoate + CoA + NADP+ <=> Acetyl-CoA + CO2 + NADPH + H+ (R00706, EC 1.2.1.18). Catalysed by malonate-semialdehyde dehydrogenase (acetylating) / methylmalonate-semialdehyde dehydrogenase: NDK50_20905, NDK50_27385, NDK50_31135.
- 2-Dehydro-3-deoxy-D-gluconate => 2-Dehydro-3-deoxy-6-phospho-D-gluconate. ATP + 2-Dehydro-3-deoxy-D-gluconate <=> ADP + 2-Dehydro-3-deoxy-6-phospho-D-gluconate (R01541, EC 2.7.1.45). Catalysed by 2-dehydro-3-deoxygluconokinase: NDK50_08790, NDK50_11330.
- (S)-Malate <=> Pyruvate + CO2. (S)-Malate + NADP+ <=> Pyruvate + CO2 + NADPH + H+ (R00216, EC 1.1.1.40). Catalysed by malate dehydrogenase (oxaloacetate-decarboxylating)(NADP+): NDK50_16585, NDK50_18120, NDK50_19670.
- L-Serine => O-Acetyl-L-serine. L-Serine + Acetyl-CoA <=> O-Acetyl-L-serine + CoA (R00586, EC 2.3.1.30). Catalysed by serine O-acetyltransferase: NDK50_09700, cysE (NDK50_12990), NDK50_23960.
- D-Ribose 5-phosphate <=> 5-Phospho-alpha-D-ribose 1-diphosphate. ATP + D-Ribose 5-phosphate <=> AMP + 5-Phospho-alpha-D-ribose 1-diphosphate (R01049, EC 2.7.6.1). Catalysed by ribose-phosphate pyrophosphokinase: NDK50_01880, prs (NDK50_10730).
- 2-Oxoglutarate <=> L-Glutamate. L-Glutamate + NADP+ + H2O <=> 2-Oxoglutarate + Ammonia + NADPH + H+ (R00248, EC 1.4.1.3). Catalysed by glutamate dehydrogenase (NAD(P)+): NDK50_17950.
- Pyruvate => Acetyl-CoA. Pyruvate + CoA + NAD+ <=> Acetyl-CoA + CO2 + NADH + H+ (R00209, EC 1.2.1.104). Catalysed by pyruvate dehydrogenase E1 component: aceE (NDK50_13395), mdeB (NDK50_21175); dihydrolipoyl dehydrogenase: lpdA; pyruvate dehydrogenase E2 component (dihydrolipoyllysine-residue acetyltransferase): aceF (NDK50_13390).
- Crotonoyl-CoA => Butanoyl-CoA. Butanoyl-CoA + NAD+ <=> Crotonoyl-CoA + NADH + H+ (R01171, EC 1.3.1.44). Catalysed by enoyl-[acyl-carrier protein] reductase / trans-2-enoyl-CoA reductase (NAD+): fabV (NDK50_09550).
- (S)-3-Hydroxybutanoyl-CoA <=> Acetoacetyl-CoA. (S)-3-Hydroxybutanoyl-CoA + NADP+ <=> Acetoacetyl-CoA + NADPH + H+ (R01976, EC 1.1.1.157). Catalysed by 3-hydroxybutyryl-CoA dehydrogenase: NDK50_05470, NDK50_35805.
- 2-Oxoglutarate => Succinyl-CoA. 2-Oxoglutarate + CoA + NAD+ <=> Succinyl-CoA + CO2 + NADH + H+ (R08549, EC 1.2.1.105). Catalysed by 2-oxoglutarate dehydrogenase E1 component: NDK50_07150; dihydrolipoyl dehydrogenase: lpdA; 2-oxoglutarate dehydrogenase E2 component (dihydrolipoamide succinyltransferase): odhB.
- alpha-D-Glucose 6-phosphate <=> beta-D-Fructose 6-phosphate (R02740, EC 5.3.1.9). Catalysed by glucose-6-phosphate isomerase: pgi.
- L-Serine => Ammonia + Pyruvate. L-Serine <=> Pyruvate + Ammonia (R00220, EC 4.3.1.17, 4.3.1.19). Catalysed by L-serine dehydratase: NDK50_20725, NDK50_29340; threonine dehydratase: ilvA (NDK50_02205), NDK50_08895, ilvA (NDK50_11060).
- Formate => CO2. Formate + NAD+ <=> H+ + CO2 + NADH (R00519, EC 1.17.1.9). Catalysed by formate dehydrogenase major subunit: fdhF (NDK50_16180), fdnG (NDK50_34315); formate dehydrogenase iron-sulfur subunit: NDK50_16175, fdxH (NDK50_34310); formate dehydrogenase subunit delta: NDK50_16185; formate dehydrogenase subunit gamma: NDK50_16170, NDK50_34305.
- D-Gluconic acid => 6-Phospho-D-gluconate. ATP + D-Gluconic acid <=> ADP + 6-Phospho-D-gluconate (R01737, EC 2.7.1.12). Catalysed by gluconokinase: NDK50_17965.
- Formaldehyde => Formate. S-Formylglutathione + H2O <=> Formate + Glutathione (R00527, EC 3.1.2.12). Catalysed by S-formylglutathione hydrolase: fghA (NDK50_17345).
- Formaldehyde => Formate. Formaldehyde + NAD+ + H2O <=> Formate + NADH + H+ (R00604, EC 1.2.1.46). Catalysed by glutathione-independent formaldehyde dehydrogenase: fdhA (NDK50_29230).
- Formaldehyde => Formate. S-(Hydroxymethyl)glutathione + NAD+ <=> S-Formylglutathione + NADH + H+ (R06983, EC 1.1.1.284). Catalysed by S-(hydroxymethyl)glutathione dehydrogenase / alcohol dehydrogenase: NDK50_17350.
- Formaldehyde => 5,10-Methylenetetrahydromethanopterin. 5,6,7,8-Tetrahydromethanopterin + Formaldehyde <=> 5,10-Methylenetetrahydromethanopterin + H2O (R08058, EC 4.2.1.147). Catalysed by 5,6,7,8-tetrahydromethanopterin hydro-lyase: fae (NDK50_35955).
- Links beta-D-Glucose and D-Glucono-1,5-lactone. beta-D-Glucose + NAD+ <=> D-Glucono-1,5-lactone + NADH + H+ (R01520, EC 1.1.1.47). Catalysed by glucose 1-dehydrogenase: NDK50_23160.
- D-Glucono-1,5-lactone => D-Gluconic acid. D-Glucono-1,5-lactone + H2O <=> D-Gluconic acid (R01519, EC 3.1.1.17). Catalysed by gluconolactonase: NDK50_23935.
- Links beta-D-Glucose and D-Glucono-1,5-lactone. beta-D-Glucose + NADP+ <=> D-Glucono-1,5-lactone + NADPH + H+ (R01521, EC 1.1.1.47). Catalysed by glucose 1-dehydrogenase: NDK50_23160.

[Modules complete in this genome]
- Serine biosynthesis, glycerate-3P => serine (M00020)
- Citrate cycle, first carbon oxidation, oxaloacetate => 2-oxoglutarate (M00010)
- Citrate cycle, second carbon oxidation, 2-oxoglutarate => oxaloacetate (M00011)
- Glyoxylate cycle (M00012)
- Glycolysis, core module involving three-carbon compounds (M00002)
- Pentose phosphate pathway (Pentose phosphate cycle) (M00004)
- PRPP biosynthesis, ribose-5P => PRPP (M00005)
- Pentose phosphate pathway, oxidative phase, glucose-6P => ribulose-5P (M00006)
- Pentose phosphate pathway, non-oxidative phase, fructose-6P => ribose-5P (M00007)
- Entner-Doudoroff pathway, glucose-6P => glyceraldehyde-3P + pyruvate (M00008)
- Citrate cycle (TCA cycle, Krebs cycle) (M00009)
- Glycine cleavage system (M00621)
- Phosphate acetyltransferase-acetate kinase pathway, acetyl-CoA => acetate (M00579)
- CAM (Crassulacean acid metabolism), dark (M00168)
- Pyruvate oxidation, pyruvate => acetyl-CoA (M00307)
- Methylcitrate cycle (M00982)
